Galactose metabolism in Lactobacillus helveticus
Subsystem of Lactobacillus helveticus strain D75 (Tjmoutinho/Lactobacillus), a genome-scale metabolic model of Lactobacillus helveticus. It holds 12 reactions and 20 genes.
The model file names no subsystems; reactions are grouped by the subsystem or pathway that their identifiers have in BiGG, VMH, KEGG or MetaCyc, so a group may be only a fragment of its pathway.

1. UTP:D-Tagatose 6-phosphate 1-phosphotransferase, EC 2.7.1.11
   UTP + D-Tagatose 6-phosphate <=> UDP + H+ + D-Tagatose 1,6-biphosphate  (cytosol)
   Genes: 1587__SBML_DOT2SBML_DOT__peg_._2078 or 1587__SBML_DOT2SBML_DOT__peg_._2079 or 1587__SBML_DOT2SBML_DOT__peg_._2096 or 1587__SBML_DOT2SBML_DOT__peg_._2097 or 1587__SBML_DOT2SBML_DOT__peg_._3212 or 1587__SBML_DOT2SBML_DOT__peg_._3213

2. CTP:D-Tagatose 6-phosphate 1-phosphotransferase, EC 2.7.1.11
   CTP + D-Tagatose 6-phosphate <=> H+ + CDP + D-Tagatose 1,6-biphosphate  (cytosol)
   Genes: 1587__SBML_DOT2SBML_DOT__peg_._2078 or 1587__SBML_DOT2SBML_DOT__peg_._2079 or 1587__SBML_DOT2SBML_DOT__peg_._2096 or 1587__SBML_DOT2SBML_DOT__peg_._2097 or 1587__SBML_DOT2SBML_DOT__peg_._3212 or 1587__SBML_DOT2SBML_DOT__peg_._3213

3. ATP:D-tagatose-6-phosphate 1-phosphotransferase, EC 2.7.1.11, 2.7.1.144, 2.7.1.56
   ATP + D-Tagatose 6-phosphate <=> ADP + H+ + D-Tagatose 1,6-biphosphate  (cytosol)
   Genes: (1587__SBML_DOT2SBML_DOT__peg_._3277 or 1587__SBML_DOT2SBML_DOT__peg_._3308 or 1587__SBML_DOT2SBML_DOT__peg_._98 or 1587__SBML_DOT2SBML_DOT__peg_._99) or 1587__SBML_DOT2SBML_DOT__peg_._2905 or (1587__SBML_DOT2SBML_DOT__peg_._2078 or 1587__SBML_DOT2SBML_DOT__peg_._2079 or 1587__SBML_DOT2SBML_DOT__peg_._2096 or 1587__SBML_DOT2SBML_DOT__peg_._2097 or 1587__SBML_DOT2SBML_DOT__peg_._3212 or 1587__SBML_DOT2SBML_DOT__peg_._3213) or 1587__SBML_DOT2SBML_DOT__peg_._1316

4. ITP:D-Tagatose 6-phosphate 1-phosphotransferase, EC 2.7.1.11
   ITP + D-Tagatose 6-phosphate <=> H+ + IDP + D-Tagatose 1,6-biphosphate  (cytosol)
   Genes: 1587__SBML_DOT2SBML_DOT__peg_._2078 or 1587__SBML_DOT2SBML_DOT__peg_._2079 or 1587__SBML_DOT2SBML_DOT__peg_._2096 or 1587__SBML_DOT2SBML_DOT__peg_._2097 or 1587__SBML_DOT2SBML_DOT__peg_._3212 or 1587__SBML_DOT2SBML_DOT__peg_._3213

5. UDPglucose 4-epimerase, EC 5.1.3.2
   UDP-glucose <=> UDP-galactose  (cytosol)
   Genes: 1587__SBML_DOT2SBML_DOT__peg_._1259

6. UTP:alpha-D-galactose-1-phosphate uridylyltransferase, EC 2.7.7.10
   UTP + D-Galactose 1-phosphate <=> PPi + UDP-galactose  (cytosol)
   Genes: 1587__SBML_DOT2SBML_DOT__peg_._1317 or 1587__SBML_DOT2SBML_DOT__peg_._228 or 1587__SBML_DOT2SBML_DOT__peg_._3350 or 1587__SBML_DOT2SBML_DOT__peg_._470

7. a-galactosidase (stachyose), EC 3.2.1.22
   H2O + Stachyose => Galactose + Melitose  (cytosol)
   Genes: 1587__SBML_DOT2SBML_DOT__peg_._66 or 1587__SBML_DOT2SBML_DOT__peg_._67

8. melibiose galactohydrolase, EC 3.2.1.22
   H2O + Melibiose <=> D-Glucose + Galactose  (cytosol)
   Genes: 1587__SBML_DOT2SBML_DOT__peg_._66 or 1587__SBML_DOT2SBML_DOT__peg_._67

9. ATP:D-galactose 1-phosphotransferase, EC 2.7.1.6
   ATP + Galactose <=> ADP + H+ + D-Galactose 1-phosphate  (cytosol)
   Genes: 1587__SBML_DOT2SBML_DOT__peg_._1316

10. Raffinose galactohydrolase, EC 3.2.1.22
   H2O + Melitose => Sucrose + Galactose  (cytosol)
   Genes: 1587__SBML_DOT2SBML_DOT__peg_._66 or 1587__SBML_DOT2SBML_DOT__peg_._67

11. 2-dehydro-3-deoxy-D-galactonate-6-phosphate D-glyceraldehyde-3-phosphate-lyase (pyruvate-forming), EC 4.1.2.21, 4.1.2.55
   2-Dehydro-3-deoxy-D-galactonate 6-phosphate <=> Pyruvate + Glyceraldehyde3-phosphate  (cytosol)
   Genes: 1587__SBML_DOT2SBML_DOT__peg_._2536

12. rxn03838, EC 3.2.1.22
   H2O + Manninotriose => Galactose + Melibiose  (cytosol)
   Genes: 1587__SBML_DOT2SBML_DOT__peg_._66 or 1587__SBML_DOT2SBML_DOT__peg_._67

Genes: 1587__SBML_DOT2SBML_DOT__peg_._2078, 1587__SBML_DOT2SBML_DOT__peg_._2079, 1587__SBML_DOT2SBML_DOT__peg_._2096, 1587__SBML_DOT2SBML_DOT__peg_._2097, 1587__SBML_DOT2SBML_DOT__peg_._3212, 1587__SBML_DOT2SBML_DOT__peg_._3213, 1587__SBML_DOT2SBML_DOT__peg_._3277, 1587__SBML_DOT2SBML_DOT__peg_._3308, 1587__SBML_DOT2SBML_DOT__peg_._98, 1587__SBML_DOT2SBML_DOT__peg_._99, 1587__SBML_DOT2SBML_DOT__peg_._2905, 1587__SBML_DOT2SBML_DOT__peg_._1316, 1587__SBML_DOT2SBML_DOT__peg_._1259, 1587__SBML_DOT2SBML_DOT__peg_._66, 1587__SBML_DOT2SBML_DOT__peg_._67, 1587__SBML_DOT2SBML_DOT__peg_._1317, 1587__SBML_DOT2SBML_DOT__peg_._228, 1587__SBML_DOT2SBML_DOT__peg_._3350, 1587__SBML_DOT2SBML_DOT__peg_._470, 1587__SBML_DOT2SBML_DOT__peg_._2536